One subsystem of AGORA2 Salmonella enterica subsp enterica serovar Agona str SH08SF124, a genome-scale metabolic model of Salmonella enterica subsp enterica serovar Agona str SH08SF124, version 2.01: 16 reactions and 26 genes.

- 5-hydroxy-L-tryptophan + H+ → CO2 + Serotonin in the cytosol. 5-Hydroxy-L-Tryptophan Decarboxy-Lyase (EC 4.1.1.28), encoded by WP_001005548.1 or F514_RS37605.
- 5-hydroxykynurenine + H+ → 5-Hydroxykynurenamine + CO2 in the cytosol. 5-Hydroxykynurenamine Decarboxy-Lyase (EC 4.1.1.28), encoded by F514_RS37605 or WP_001005548.1.
- 2 Acetyl-CoA ⇌ Acetoacetyl-CoA + CoA in the cytosol. Acetyl Coenzyme A C-Acetyltransferase (EC 2.3.1.9), encoded by (F514_RS27725 or F514_RS30405 or WP_001248128.1 or WP_000438781.1) or (F514_RS27725 or F514_RS45015 or WP_000665980.1 or F514_RS30405).
- chorismate + L-glutamine → anthranilate + L-glutamate + H+ + Pyruvate in the cytosol. anthranilate synthase (EC 4.1.3.27), encoded by 1262652.4.2169_1.peg or 1262652.4.2170_2_5.peg.
- anthranilate + 5-Phospho-alpha-D-ribose 1-diphosphate → Diphosphate + N-(5-Phospho-D-ribosyl)anthranilate in the cytosol. anthranilate phosphoribosyltransferase (EC 2.4.2.18), encoded by 1262652.4.2170_2_5.peg.
- N-(5-Phospho-D-ribosyl)anthranilate ⇌ 1-(2-Carboxyphenylamino)-1-deoxy-D-ribulose 5-phosphate in the cytosol. phosphoribosylanthranilate isomerase (EC 5.3.1.24), encoded by 1262652.4.2171_9_6.peg.
- 1-(2-Carboxyphenylamino)-1-deoxy-D-ribulose 5-phosphate + H+ → C-(3-Indolyl)-glycerol 3-phosphate + CO2 + H2O in the cytosol. indole-3-glycerol-phosphate synthase (EC 4.1.1.48), encoded by 1262652.4.2171_9_6.peg.
- C-(3-Indolyl)-glycerol 3-phosphate + L-serine → Glyceraldehyde 3-phosphate + H2O + L-tryptophan in the cytosol. tryptophan synthase (indoleglycerol phosphate) (EC 4.2.1.20), encoded by 1262652.4.2172_11.peg or 1262652.4.2173_10.peg.
- C-(3-Indolyl)-glycerol 3-phosphate ⇌ Glyceraldehyde 3-phosphate + Indole in the cytosol. (1S,2R)-1-C-(indol-3-yl)glycerol 3-phosphate (EC 4.2.1.20), encoded by (F514_RS35285 and F514_RS35290) or F514_RS38005.
- Indole + L-serine → H2O + L-tryptophan in the cytosol. tryptophan synthase (indole) (EC 4.2.1.122, 4.2.1.20), encoded by (F514_RS35290 and F514_RS35285) or F514_RS38005.
- H+ + L-tryptophan → CO2 + Tryptamine in the cytosol. L-Tryptophan Decarboxy-Lyase (EC 4.1.1.28), encoded by WP_001005548.1 or F514_RS37605.
- chorismate + Ammonium → anthranilate + H2O + H+ + Pyruvate in the cytosol. anthranilate synthase 2 (EC 4.1.3.27), encoded by (F514_RS35270 and F514_RS35275) or F514_RS37985.
- 5-(beta-Formylethyl)-4,6-dihydroxypicolinate + H2O + NADP+ ⇌ 5-(beta-Carboxyethyl)-4,6-dihydroxypicolinate + 2 H+ + NADPH in the cytosol. 5-(2-Formylethyl)-4,6-dihydroxypicolinate: NADP+ Oxidoreductase, encoded by F514_RS42420 or WP_001289141.1 or WP_000799940.1.
- 5-(beta-Formylethyl)-4,6-dihydroxypicolinate + H2O + NAD+ ⇌ 5-(beta-Carboxyethyl)-4,6-dihydroxypicolinate + 2 H+ + NADH in the cytosol. 5-(2-Formylethyl)-4,6-dihydroxypicolinate: NAD+ Oxidoreductase, encoded by F514_RS42420 or WP_001289141.1 or WP_000799940.1.
- 2 3-hydroxyanthranilate + 4 O2 → Cinnavalininate + 2 Hydrogen peroxide + 4 H+ + 2 superoxide in the cytosol. Catalase (EC 1.11.1.6), encoded by F514_RS37575 or F514_RS33240 or WP_000019105.1.
- cis,cis-2-amino-3-(3-oxoprop-1-enyl)but-2-enedioate + H+ → 2-aminomuconate 6-semialdehyde(1-) + CO2 in the cytosol. Picolinic Acid Decarboxylase (EC 4.1.1.45), encoded by WP_001265689.1.

Genes: WP_001005548.1, F514_RS37605, F514_RS27725, F514_RS30405, WP_001248128.1, WP_000438781.1, F514_RS45015, WP_000665980.1, 1262652.4.2170_2_5.peg, 1262652.4.2169_1.peg, F514_RS35270, F514_RS35275, F514_RS37985, F514_RS42420, WP_001289141.1, WP_000799940.1, F514_RS37575, F514_RS33240, WP_000019105.1, 1262652.4.2171_9_6.peg, WP_001265689.1, 1262652.4.2172_11.peg, 1262652.4.2173_10.peg, F514_RS35290, F514_RS35285, F514_RS38005

Subsystem: Tryptophan metabolism